gmx (ericamanga/SoybeanSeedModel): Reactions with no subsystem (part 7 of 16)
Organism: an organism or community that the file does not name
2691 reactions and 6127 genes.

1014. RXN-3585 (RXN_3585_c)
   malonyl-CoA + daidzin => coenzyme A + malonyldaidzin  (cytosol)

1015. RXN-3588 (RXN_3588_c)
   H2O + malonyldaidzin => H+ + malonate + daidzin  (cytosol)

1016. RXN-3591 (RXN_3591_c)
   H2O + daidzin => beta;-D-glucose + daidzein  (cytosol)

1017. RXN-4501 (RXN_4501_c)
   H+ + NADPH + oxygen + daidzein => NADP+ + H2O + 2'-hydroxydaidzein  (cytosol)

1018. RXN-4502 (RXN_4502_c)
   H+ + NADPH + 2'-hydroxydaidzein => NADP+ + 2'-hydroxydihydrodaidzein  (cytosol)

1019. RXN-4504 (RXN_4504_c)
   H+ + NADPH + 2'-hydroxydihydrodaidzein => NADP+ + (3R)-3-(2,4-dihydroxyphenyl)-3,4-dihydro-2H-1-benzopyran-4,7-diol  (cytosol)

1020. RXN-13699 (RXN_13699_c)
   (3R)-3-(2,4-dihydroxyphenyl)-3,4-dihydro-2H-1-benzopyran-4,7-diol => H2O + (6aR,11aR)-3,9-dihydroxypterocarpan  (cytosol)

1021. RXN-4505 (RXN_4505_c)
   H+ + NADPH + oxygen + (6aR,11aR)-3,9-dihydroxypterocarpan => NADP+ + H2O + (-)-glycinol  (cytosol)
   Genes: GLYMA.03G142000 or GLYMA.17G162300 or GLYMA.01G109000 or GLYMA.02G176200 or GLYMA.10G092600 or GLYMA.12G173900 or GLYMA.03G142100 or GLYMA.19G144700 or GLYMA.12G239100 or GLYMA.10G092500 or GLYMA.19G146800 or GLYMA.03G143700 or GLYMA.19G144600 or G-5681

1022. RXN-4509 (RXN_4509_c)
   CPD-4211_c + (-)-glycinol => diphosphate + (6alpha;S,11alpha;S)-4-dimethylallyl-3,6alpha;,9-trihydroxypterocarpan  (cytosol)
   Genes: GLYMA.08G274800 or GLYMA.01G134600 or GLYMA.11G210500 or GLYMA.20G245100 or GLYMA.10G070200 or GLYMA.11G210400 or GLYMA.11G210300 or GLYMA.03G033100 or GLYMA.10G295300 or GLYMA.10G070100 or GLYMA.10G070300 or GLYMA.20G245200 or GLYMA.01G134700

1023. RXN-4511 (RXN_4511_c)
   H+ + NADPH + oxygen + (6alpha;S,11alpha;S)-4-dimethylallyl-3,6alpha;,9-trihydroxypterocarpan => NADP+ + 2 H2O + glyceollin I  (cytosol)

1024. RXN-4510 (RXN_4510_c)
   CPD-4211_c + (-)-glycinol => diphosphate + (6alpha;S,11alpha;S)-2-dimethylallyl-3,6alpha;,9-trihydroxypterocarpan  (cytosol)
   Genes: GLYMA.08G274800 or GLYMA.01G134600 or GLYMA.11G210500 or GLYMA.20G245100 or GLYMA.10G070200 or GLYMA.11G210400 or GLYMA.11G210300 or GLYMA.03G033100 or GLYMA.10G295300 or GLYMA.10G070100 or GLYMA.10G070300 or GLYMA.20G245200 or GLYMA.01G134700

1025. RXN-4512 (RXN_4512_c)
   H+ + NADPH + oxygen + (6alpha;S,11alpha;S)-2-dimethylallyl-3,6alpha;,9-trihydroxypterocarpan => NADP+ + 2 H2O + glyceollin II  (cytosol)

1026. RXN-4513 (RXN_4513_c)
   H+ + NADPH + oxygen + (6alpha;S,11alpha;S)-2-dimethylallyl-3,6alpha;,9-trihydroxypterocarpan => NADP+ + 2 H2O + glyceollin III  (cytosol)

1027. 2,7,4'-trihydroxyisoflavanone 4'-O-methyltransferase (RXN_3624_c)
   S-adenosyl-L-methionine + 2,4',7-trihydroxyisoflavanone => H+ + S-adenosyl-L-homocysteine + (2R,3S)-2,7-dihydroxy-4'-methoxyisoflavanone  (cytosol)
   Genes: GLYMA.13G173800 or GLYMA.13G173300 or GLYMA.13G173600 or GLYMA.15G220700

1028. RXN-3625 (RXN_3625_c)
   (2R,3S)-2,7-dihydroxy-4'-methoxyisoflavanone => H2O + formononetin  (cytosol)
   Genes: GLYMA.01G239500 or GLYMA.07G138600 or GLYMA.10G250300 or GLYMA.20G143400 or GLYMA.02G134100 or GLYMA.10G250200 or GLYMA.01G239400 or GLYMA.01G239300

1029. RXN-7654 (RXN_7654_c)
   H+ + NADPH + oxygen + (2S)-liquiritigenin => NADP+ + H2O + 6,7,4'-trihydroxyflavanone  (cytosol)
   Genes: GLYMA.08G327300 or GLYMA.18G080200 or GLYMA.20G007200 or GLYMA.20G008200 or GLYMA.18G080600 or GLYMA.14G117200 or GLYMA.08G327100 or GLYMA.08G326900 or GLYMA.20G007100 or GLYMA.07G160700 or GLYMA.18G080300 or GLYMA.08G327200 or GLYMA.20G007300 or GLYMA.17G209100 or GLYMA.20G007000 or GLYMA.20G006900 or GLYMA.07G159800 or GLYMA.20G067000 or GLYMA.18G080400 or GLYMA.09G279100 or G-9167

1030. RXN-7655 (RXN_7655_c)
   H+ + NADPH + oxygen + 6,7,4'-trihydroxyflavanone => NADP+ + H2O + 2,6,7,4'-tetrahydroxyisoflavanone  (cytosol)

1031. RXN-7656 (RXN_7656_c)
   2,6,7,4'-tetrahydroxyisoflavanone => H2O + 6,7,4'-trihydroxyisoflavone  (cytosol)

1032. 2,4,6-trihydroxybenzophenone synthase (RXN_7481_c)
   3 H+ + 3 malonyl-CoA + benzoyl-CoA => 3 CO2 + 4 coenzyme A + 2,4,6-trihydroxybenzophenone  (cytosol)
   Genes: GLYMA.06G118600

1033. RXN-7482 (RXN_7482_c)
   H+ + NADPH + oxygen + 2,4,6-trihydroxybenzophenone => NADP+ + H2O + 2,3',4,6-tetrahydroxybenzophenone  (cytosol)

1034. RXN-7575 (RXN_7575_c)
   H+ + 4-coumaryl-CoA + 2 malonyl-CoA => 2 CO2 + 3 coenzyme A + bis-noryangonin  (cytosol)
   Genes: GLYMA.12G023800 or GLYMA.11G097900 or GLYMA.01G073600

1035. RXN-7577 (RXN_7577_c)
   2 H+ + H2O + 4-coumaryl-CoA + 3 malonyl-CoA => 3 CO2 + 4 coenzyme A + p-coumaroyltriacetate  (cytosol)

1036. RXN-7578 (RXN_7578_c)
   p-coumaroyltriacetate => H2O + p-coumaroyltriacetic acid lactone  (cytosol)

1037. RXN-8171 (RXN_8171_c)
   malonyl-CoA + shisonin => coenzyme A + malonylshisonin  (cytosol)

1038. RXN-87 (RXN_87_c)
   3 H+ + 4-coumaryl-CoA + 3 malonyl-CoA => 4 CO2 + 4 coenzyme A + trans-resveratrol  (cytosol)

1039. noranthrone synthase (RXN_9479_c)
   5 H+ + 7 malonyl-CoA + a hexanoyl-[acyl-carrier-protein] => 7 CO2 + 7 coenzyme A + 2 H2O + a holo-[acyl-carrier protein] + norsolorinate anthrone  (cytosol)
   Genes: GLYMA.14G083400 or GLYMA.17G241700

1040. 3-oxo-stearoyl-[acyl-carrier protein] synthase (RXN_9632_c)
   H+ + malonyl-CoA + a palmitoyl-[acp] => CO2 + coenzyme A + a 3-oxo-stearoyl-[acp]  (cytosol)

1041. AMINOGLYCOSIDE-N6-ACETYLTRANSFERASE-RXN (AMINOGLYCOSIDE_N6_ACETYLTRANSFERASE_RXN_c)
   acetyl-CoA + kanamycin B => H+ + coenzyme A + N6'-acetylkanamycin-B  (cytosol)
   Genes: GLYMA.18G060200 or GLYMA.01G193000 or GLYMA.17G161700

1042. RXN-11852 (RXN_11852_c)
   acetyl-CoA + (3Z)-hex-3-en-ol => coenzyme A + (3Z)-hex-3-en-1-yl acetate  (cytosol)

1043. RXN-12561 (RXN_12561_c)
   acetyl-CoA + propanoyl-CoA => coenzyme A + beta;-ketovaleryl-CoA  (cytosol)

1044. 3-oxohexanoyl-CoA thiolase (RXN_12565_c)
   acetyl-CoA + butanoyl-CoA => coenzyme A + 3-oxohexanoyl-CoA  (cytosol)

1045. acetyl-CoA C-octanoyltransferase (RXN_13617_c)
   acetyl-CoA + octanoyl-CoA => coenzyme A + 3-oxodecanoyl-CoA  (cytosol)

1046. decanoyl-CoA C-acyltransferase (RXN_14274_c)
   acetyl-CoA + decanoyl-CoA => coenzyme A + 3-oxododecanoyl-CoA  (cytosol)

1047. hexanoyl-CoA C-acyltransferase (RXN_14277_c)
   acetyl-CoA + hexanoyl-CoA => coenzyme A + 3-oxooctanoyl-CoA  (cytosol)

1048. RXN-3641 (RXN_3641_c)
   acetyl-CoA + succinyl-CoA => coenzyme A + 3-oxoadipyl-CoA  (cytosol)
   Genes: GLYMA.13G365000

1049. RXN-6762 (RXN_6762_c)
   acetyl-CoA + benzyl alcohol => coenzyme A + benzyl acetate  (cytosol)

1050. geraniol acetyl-CoA acetyltransferase (RXN_9192_c)
   acetyl-CoA + geraniol => coenzyme A + geranyl acetate  (cytosol)
   Genes: GLYMA.03G028700 or GLYMA.02G073800 or GLYMA.20G180700 or GLYMA.13G108000 or GLYMA.10G209900 or GLYMA.09G076400

1051. RXN-9939 (RXN_9939_c)
   spermine + acetyl-CoA => H+ + coenzyme A + N1-acetylspermine  (cytosol)

1052. Polyamine oxidase (POLYAMINE_OXIDASE_RXN_c)
   oxygen + H2O + N1-acetylspermine => hydrogen peroxide + 3-aminopropanal + N1-acetylspermidine  (cytosol)
   Genes: GLYMA.02G018800 or GLYMA.10G090700 or GLYMA.09G227500 or GLYMA.15G276500

1053. non-specific polyamine oxidase (RXN_12091_c)
   oxygen + H2O + N1-acetylspermidine => hydrogen peroxide + putrescine + 3-acetamidopropanal  (cytosol)
   Genes: GLYMA.14G209400 or GLYMA.14G216900 or GLYMA.08G303800 or GLYMA.14G032300 or GLYMA.13G153100 or GLYMA.02G240000 or GLYMA.02G282000 or GLYMA.18G116300 or GLYMA.09G185800 or GLYMA.06G250100 or GLYMA.07G090100 or GLYMA.17G255500 or GLYMA.18G045100 or GLYMA.02G159100 or GLYMA.15G276500 or GLYMA.10G090700 or GLYMA.09G227500 or GLYMA.02G018800 or GLYMA.09G063000 or GLYMA.15G169600 or GLYMA.17G055000 or GLYMA.13G104100

1054. RXN-6382 (RXN_6382_NADP_c)
   NADP+ + H2O + 3-aminopropanal => 2 H+ + NADPH + beta;-alanine  (cytosol)

1055. RXN-6382 (RXN_6382_NAD_c)
   NAD + H2O + 3-aminopropanal => 2 H+ + NADH + beta;-alanine  (cytosol)

1056. RXN-12090 (RXN_12090_c)
   oxygen + H2O + N1-acetylspermine => hydrogen peroxide + spermidine + 3-acetamidopropanal  (cytosol)
   Genes: GLYMA.14G209400 or GLYMA.14G216900 or GLYMA.08G303800 or GLYMA.14G032300 or GLYMA.13G153100 or GLYMA.02G240000 or GLYMA.02G282000 or GLYMA.18G116300 or GLYMA.09G185800 or GLYMA.06G250100 or GLYMA.07G090100 or GLYMA.17G255500 or GLYMA.18G045100 or GLYMA.02G159100 or GLYMA.15G276500 or GLYMA.10G090700 or GLYMA.09G227500 or GLYMA.02G018800 or GLYMA.09G063000 or GLYMA.15G169600 or GLYMA.17G055000 or GLYMA.13G104100

1057. RXN-11190 (RXN_11190_c)
   spermidine + S-adenosyl 3-(methylthio)propylamine => H+ + S-methyl-5'-thioadenosine + thermospermine  (cytosol)
   Genes: GLYMA.18G140000 or GLYMA.10G248800 or GLYMA.15G174000 or GLYMA.20G145000

1058. RXN-11257 (RXN_11257_c)
   spermidine + 3 4-coumaryl-CoA => 3 H+ + 3 coenzyme A + tricoumaroyl spermidine  (cytosol)
   Genes: GLYMA.04G040500 or GLYMA.17G061000 or GLYMA.04G058100 or GLYMA.04G039900 or GLYMA.06G041300 or GLYMA.04G040300 or GLYMA.17G061100 or GLYMA.04G040400 or GLYMA.16G039500

1059. RXN-12089 (RXN_12089_c)
   oxygen + H2O + spermidine => hydrogen peroxide + 3-aminopropanal + putrescine  (cytosol)
   Genes: GLYMA.14G209400 or GLYMA.14G216900 or GLYMA.08G303800 or GLYMA.14G032300 or GLYMA.13G153100 or GLYMA.02G240000 or GLYMA.02G282000 or GLYMA.18G116300 or GLYMA.09G185800 or GLYMA.06G250100 or GLYMA.07G090100 or GLYMA.17G255500 or GLYMA.18G045100 or GLYMA.02G159100 or GLYMA.15G276500 or GLYMA.10G090700 or GLYMA.09G227500 or GLYMA.02G018800 or GLYMA.09G063000 or GLYMA.15G169600 or GLYMA.17G055000 or GLYMA.13G104100

1060. RXN-13414 (RXN_13414_c)
   NAD + spermidine => H+ + NADH + dehydrospermidine  (cytosol)
   Genes: GLYMA.07G127600

1061. SPERMACTRAN-RXN (SPERMACTRAN_RXN_c)
   spermidine + acetyl-CoA => H+ + coenzyme A + N1-acetylspermidine  (cytosol)
   Genes: GLYMA.19G241600 or GLYMA.10G245300 or GLYMA.20G149300

1062. SPERMINE-SYNTHASE-RXN (SPERMINE_SYNTHASE_RXN_c)
   spermidine + S-adenosyl 3-(methylthio)propylamine => H+ + spermine + S-methyl-5'-thioadenosine  (cytosol)
   Genes: GLYMA.04G237300 or GLYMA.20G145000 or GLYMA.10G248800 or GLYMA.15G174000 or GLYMA.06G126700 or GLYMA.18G140000

1063. 1.5.3.17-RXN (1_5_3_17_RXN_c)
   oxygen + H2O + spermine => hydrogen peroxide + spermidine + 3-aminopropanal  (cytosol)
   Genes: GLYMA.14G209400 or GLYMA.14G216900 or GLYMA.02G240000 or GLYMA.09G227500 or GLYMA.13G153100 or GLYMA.09G185800 or GLYMA.06G250100 or GLYMA.10G090700 or GLYMA.17G255500 or GLYMA.07G090100 or GLYMA.02G018800 or GLYMA.18G045100 or GLYMA.02G159100 or GLYMA.15G276500

1064. RXN-6421 (RXN_6421_c)
   oxygen + H2O + spermine => hydrogen peroxide + propane-1,3-diamine + 1-(3-aminopropyl)-4-aminobutanal  (cytosol)

1065. RXN-6424 (RXN_6424_c)
   1-(3-aminopropyl)-4-aminobutanal => H2O + 1-(3-aminopropyl)-pyrrolinium  (cytosol)

1066. RXN-6425 (RXN_6425_c)
   1-(3-aminopropyl)-pyrrolinium => H+ + 1,5-diazabicyclononane  (cytosol)

1067. RXN-9015 (RXN_9015_c)
   oxygen + H2O + spermine => hydrogen peroxide + spermidine + 3-aminopropanal  (cytosol)
   Genes: GLYMA.10G090700 or GLYMA.09G063000 or GLYMA.17G055000 or GLYMA.08G303800 or GLYMA.14G216900 or GLYMA.02G282000 or GLYMA.18G045100 or GLYMA.15G169600 or GLYMA.02G240000 or GLYMA.17G255500 or GLYMA.14G032300 or GLYMA.02G018800 or GLYMA.06G250100 or GLYMA.13G104100 or GLYMA.14G209400 or GLYMA.15G276500 or GLYMA.02G159100 or GLYMA.09G185800 or GLYMA.07G090100 or GLYMA.13G153100 or GLYMA.18G116300 or GLYMA.09G227500

1068. SERINE-O-ACETTRAN-RXN (SERINE_O_ACETTRAN_RXN_c)
   acetyl-CoA + L-Serine => coenzyme A + O-acetyl-L-serine  (cytosol)
   Genes: GLYMA.02G299100 or GLYMA.02G042000 or GLYMA.16G027700 or GLYMA.16G118800 or GLYMA.17G208800 or GLYMA.11G084100 or GLYMA.18G188200 or GLYMA.07G058800 or GLYMA.01G160000 or GLYMA.18G080000 or GLYMA.14G014700 or GLYMA.08G327400

1069. RXN-12726 (RXN_12726_c)
   O-acetyl-L-serine + hydrogen selenide => H+ + Acetate + L-selenocysteine  (cytosol)

1070. RXN-12728 (RXN_12728_c)
   L-selenocysteine + O-phospho-L-homoserine => phosphate + L-selenocystathionine  (cytosol)
   Genes: GLYMA.05G113800 or GLYMA.09G235400 or GLYMA.18G261600

1071. RXN-12729 (RXN_12729_c)
   H2O + L-selenocystathionine => pyruvate + ammonium + seleno-L-homocysteine  (cytosol)

1072. RXN-12730 (RXN_12730_c)
   N5-methyl--tetrahydropteroyl tri-L-glutamate + seleno-L-homocysteine => tetrahydropteroyl tri-L-glutamate + seleno-L-methionine  (cytosol)

1073. RXN-15137 (RXN_15137_c)
   L-selenocystathionine => H+ + seleno-L-homocysteine + 2-aminoprop-2-enoate  (cytosol)

1074. (S)-3-hydroxybutanoyl-CoA dehydrogenase (RXN_11667_c)
   (S)-3-hydroxybutanoyl-CoA => H2O + crotonyl-CoA  (cytosol)
   Genes: GLYMA.17G034100 or GLYMA.07G239200 or GLYMA.01G088700

1075. RXN-5501 (RXN_5501_c)
   S-adenosyl-L-methionine + 2,4',5,7-tetrahydroxyisoflavanone => 2 H+ + S-adenosyl-L-homocysteine + 2,5,7-trihydroxy-4'-methoxyisoflavanone  (cytosol)

1076. RXN-5502 (RXN_5502_c)
   2,5,7-trihydroxy-4'-methoxyisoflavanone => H2O + biochanin-A  (cytosol)
   Genes: GLYMA.01G239500 or GLYMA.07G138600 or GLYMA.10G250300 or GLYMA.20G143400 or GLYMA.02G134100 or GLYMA.10G250200 or GLYMA.01G239400 or GLYMA.01G239300

1077. RXN-7650 (RXN_7650_c)
   NADPH + oxygen + (2S)-naringenin => NADP+ + 2 H2O + apigenin  (cytosol)
   Genes: GLYMA.12G067000 or GLYMA.12G067100 or GLYMA.11G144100

1078. RXN-7651 (RXN_7651_c)
   H+ + NADPH + oxygen + apigenin => NADP+ + H2O + luteolin  (cytosol)

1079. RXN-7750 (RXN_7750_c)
   3 H+ + 2 NADPH + oxygen + apigenin => 2 NADP+ + H2O + 2,4',5,7-tetrahydroxyisoflavanone  (cytosol)

1080. naringenin 3'-hydroxylase (RXN_7652_c)
   NADPH + oxygen + (2S)-naringenin => NADP+ + H2O + eriodictyol  (cytosol)
   Genes: GLYMA.02G119600 or GLYMA.05G147100 or GLYMA.08G104100

1081. eriodictyol 2-hydroxylase (RXN_14077_c)
   2 H+ + NADPH + oxygen + eriodictyol => NADP+ + H2O + 2-hydroxyeriodictyol  (cytosol)

1082. 2-hydroxyeriodictyol tautomerase (RXN_14078_c)
   2-hydroxyeriodictyol <=> H+ + eriodictyol dibenzoylmethane tautomer  (cytosol)

1083. 2-hydroxyeriodictyol dibenzoylmethane tautomer 8C-glucosyltransferase (RXN_14079_c)
   UDP-alpha;-D-glucose + eriodictyol dibenzoylmethane tautomer => H+ + UDP + 8C-beta;-D-glucosyl-2-hydroxyeriodictyol  (cytosol)
   Genes: GLYMA.16G212000 or GLYMA.09G162400

1084. 2-hydroxyeriodictyol 8C-glucoside dehydratase (RXN_14082_c)
   8C-beta;-D-glucosyl-2-hydroxyeriodictyol => H2O + orientin  (cytosol)

1085. 2-hydroxyeriodictyol dibenzoylmethane tautomer 6C-glucosyltransferase (RXN_14080_c)
   UDP-alpha;-D-glucose + eriodictyol dibenzoylmethane tautomer => H+ + UDP + 6C-beta;-D-glucosyl-2-hydroxyeriodictyol  (cytosol)
   Genes: GLYMA.16G212000 or GLYMA.09G162400

1086. 2-hydroxyeriodictyol 6C-glucoside dehydratase (RXN_14081_c)
   6C-beta;-D-glucosyl-2-hydroxyeriodictyol => H2O + isoorientin  (cytosol)

1087. eridictyol 4-reductase (RXN_14422_c)
   2 H+ + NADPH + eriodictyol => NADP+ + luteoforol  (cytosol)

1088. luteoforol oxygenase (RXN_14423_c)
   H+ + oxygen + 2-oxoglutarate + luteoforol => CO2 + succinate + 2 H2O + luteolinidin  (cytosol)

1089. luteolinidin 5-O-glucosyltransferase (RXN_14424_c)
   UDP-alpha;-D-glucose + luteolinidin => 2 H+ + UDP + luteolinidin 5-O-glucoside  (cytosol)
   Genes: GLYMA.04G115300

1090. RXN-7653 (RXN_7653_c)
   H+ + NADPH + oxygen + eriodictyol => NADP+ + 2 H2O + luteolin  (cytosol)

1091. RXN-7687 (RXN_7687_c)
   oxygen + 2-oxoglutarate + eriodictyol => CO2 + succinate + H2O + luteolin  (cytosol)

1092. RXN-7753 (RXN_7753_c)
   S-adenosyl-L-methionine + eriodictyol => H+ + S-adenosyl-L-homocysteine + homoeriodictyol  (cytosol)
   Genes: GLYMA.01G004200 or GLYMA.05G223300 or GLYMA.08G030500 or GLYMA.05G223400 or GLYMA.08G030400

1093. RXN-7754 (RXN_7754_c)
   S-adenosyl-L-methionine + eriodictyol => H+ + S-adenosyl-L-homocysteine + hesperetin  (cytosol)
   Genes: GLYMA.01G004200 or GLYMA.05G223300 or GLYMA.08G030500 or GLYMA.05G223400 or GLYMA.08G030400

1094. RXN-7775 (RXN_7775_c)
   oxygen + 2-oxoglutarate + eriodictyol => CO2 + succinate + (+)-taxifolin  (cytosol)

1095. eriodictyol 5'-hydroxylase (RXN_7921_c)
   H+ + NADPH + oxygen + eriodictyol => NADP+ + H2O + (2S)-dihydrotricetin  (cytosol)

1096. RXN-7922 (RXN_7922_c)
   oxygen + 2-oxoglutarate + (2S)-dihydrotricetin => CO2 + succinate + dihydromyricetin  (cytosol)

1097. RXN-7686 (RXN_7686_c)
   oxygen + 2-oxoglutarate + (2S)-naringenin => H+ + CO2 + succinate + H2O + apigenin  (cytosol)

1098. apigenin 4prime;-O-methyltransferase (RXN_7777_c)
   S-adenosyl-L-methionine + (2S)-naringenin => 2 H+ + S-adenosyl-L-homocysteine + ponciretin  (cytosol)

1099. RXN-1101 (RXN_1101_c)
   H+ + NADPH + 4-coumaryl-CoA => NADP+ + coenzyme A + coumaraldehyde  (cytosol)

1100. RXN-1102 (RXN_1102_c)
   H+ + NADPH + coumaraldehyde => NADP+ + COUMARYL-ALCOHOL_c  (cytosol)

1101. 4-coumaroyl-CoA 2'-hydroxylase (RXN_12963_c)
   oxygen + 2-oxoglutarate + 4-coumaryl-CoA => CO2 + succinate + 2,4-dihydroxycinnamoyl-CoA  (cytosol)
   Genes: GLYMA.08G169300 or GLYMA.03G122000 or GLYMA.18G111000 or GLYMA.19G126000 or GLYMA.08G169100 or GLYMA.15G257900

1102. RXN-12965 (RXN_12965_c)
   2,4-dihydroxycinnamoyl-CoA => coenzyme A + umbelliferone  (cytosol)

1103. RXN-8382 (RXN_8382_c)
   CPD-4211_c + umbelliferone => diphosphate + demethylsuberosin  (cytosol)

1104. RXN-8383 (RXN_8383_c)
   H+ + NADPH + oxygen + demethylsuberosin => NADP+ + H2O + (+)-marmesin  (cytosol)

1105. RXN-8386 (RXN_8386_c)
   H+ + NADPH + oxygen + (+)-marmesin => NADP+ + 2 H2O + acetone + psoralen  (cytosol)
   Genes: GLYMA.06G176000 or GLYMA.16G195800 or GLYMA.09G142800 or GLYMA.09G142700

1106. RXN-8387 (RXN_8387_c)
   H+ + NADPH + oxygen + psoralen => NADP+ + H2O + bergaptol  (cytosol)

1107. cyanidin 3-O-glucoside-p-coumaroyltransferase (RXN_15327_c)
   H+ + 4-coumaryl-CoA + cyanidin-3-O-beta;-D-glucoside => coenzyme A + cyanidin 3-O-p-coumaroylglucoside  (cytosol)
   Genes: GLYMA.08G249500 or GLYMA.19G039300 or GLYMA.13G302500 or GLYMA.13G302700 or GLYMA.14G034100 or GLYMA.18G271600 or GLYMA.12G199700 or GLYMA.13G302300 or GLYMA.12G199900 or GLYMA.19G039700 or GLYMA.12G199800

1108. cyanidin 3-O-p-coumaroylglucoside 2-O"-xylosyltransferase (RXN_15328_c)
   UDP-alpha;-D-xylose + cyanidin 3-O-p-coumaroylglucoside => H+ + UDP + cyanidin 3-O-[2"-O-xylosyl) 6"-O-(p-coumaroyl) glucoside  (cytosol)
   Genes: GLYMA.06G235000

1109. cyanidin 3-O-[2"-O-(xylosyl)-6"-O-(p-coumaroyl) glucoside] 5-O-glucosyltransferase (RXN_15330_c)
   UDP-alpha;-D-glucose + cyanidin 3-O-[2"-O-xylosyl) 6"-O-(p-coumaroyl) glucoside => H+ + UDP + cyanidin 3-O-[2"-O-(xylosyl)-6"-O-(p-coumaroyl) glucoside] 5-O-glucoside  (cytosol)

1110. cyanidin 3-O-glucoside-(2"-O-xyloside) 6"-O-acyltransferase (RXN_15329_c)
   4-coumaryl-CoA + cyanidin 3-O-[2"-O-(xylosyl) glucoside => coenzyme A + cyanidin 3-O-[2"-O-xylosyl) 6"-O-(p-coumaroyl) glucoside  (cytosol)
   Genes: GLYMA.08G249500 or GLYMA.19G039300 or GLYMA.13G302500 or GLYMA.13G302700 or GLYMA.14G034100 or GLYMA.18G271600 or GLYMA.12G199700 or GLYMA.13G302300 or GLYMA.12G199900 or GLYMA.19G039700 or GLYMA.12G199800

1111. RXN-2601 (RXN_2601_c)
   4-coumaryl-CoA + L-quinate => coenzyme A + trans-5-O-(4-coumaroyl)-D-quinate  (cytosol)
   Genes: GLYMA.04G040000 or GLYMA.18G029900 or GLYMA.14G061800 or GLYMA.02G254600 or GLYMA.02G214900

1112. 1.14.13.36-RXN (1_14_13_36_RXN_c)
   H+ + NADPH + oxygen + trans-5-O-(4-coumaroyl)-D-quinate => NADP+ + H2O + trans-5-O-caffeoyl-D-quinate  (cytosol)
   Genes: GLYMA.20G172500

1113. RXN-2622 (RXN_2622_c)
   coenzyme A + trans-5-O-caffeoyl-D-quinate => L-quinate + caffeoyl-CoA  (cytosol)
   Genes: GLYMA.04G040000 or GLYMA.18G029900 or GLYMA.14G061800 or GLYMA.08G110000 or GLYMA.05G152500 or GLYMA.02G254600

1114. RXN-8170 (RXN_8170_c)
   4-coumaryl-CoA + cyanidin 3,5-di-O-beta;-D-glucoside => coenzyme A + shisonin  (cytosol)
   Genes: GLYMA.06G041200

1115. RXN-8204 (RXN_8204_c)
   4-coumaryl-CoA + cyanidin-3-O-beta;-D-glucoside => coenzyme A + cyanidin 3-(p-coumaroyl)-glucoside  (cytosol)
   Genes: GLYMA.06G041200

1116. RXN-8205 (RXN_8205_c)
   UDP-alpha;-D-glucose + cyanidin 3-(p-coumaroyl)-glucoside => H+ + UDP + shisonin  (cytosol)

1117. RXN3O-1120 (RXN3O_1120_c)
   NAD + coenzyme A + H2O + 4-coumaryl-CoA => H+ + NADH + acetyl-CoA + 4-hydroxybenzoyl-CoA  (cytosol)

1118. 3.1.2.23-RXN (3_1_2_23_RXN_c)
   H2O + 4-hydroxybenzoyl-CoA => H+ + coenzyme A + 4-hydroxybenzoate  (cytosol)

1119. 2.4.1.194-RXN (2_4_1_194_RXN_c)
   UDP-alpha;-D-glucose + 4-hydroxybenzoate => H+ + UDP + 4-(beta;-D-glucosyloxy)benzoate  (cytosol)
   Genes: GLYMA.07G254900 or GLYMA.02G105100 or GLYMA.02G104900 or GLYMA.02G104700 or GLYMA.02G105300 or GLYMA.11G000500 or GLYMA.02G104800

1120. 4-hydroxybenzoate nonaprenyltransferase (2_5_1_39_RXN_c)
   4-hydroxybenzoate + all-trans-nonaprenyl diphosphate => diphosphate + 3-nonaprenyl-4-hydroxybenzoate  (cytosol)
   Genes: GLYMA.09G272700 or GLYMA.18G216400

1121. 4OHBENZOATE-OCTAPRENYLTRANSFER-RXN (4OHBENZOATE_OCTAPRENYLTRANSFER_RXN_c)
   4-hydroxybenzoate + all-trans-octaprenyl diphosphate => diphosphate + 3-octaprenyl-4-hydroxybenzoate  (cytosol)

1122. RXN-9003 (RXN_9003_c)
   4-hydroxybenzoate + all-trans-hexaprenyl diphosphate => diphosphate + 3-hexaprenyl-4-hydroxybenzoate  (cytosol)

1123. RXN-9222 (RXN_9222_c)
   4-hydroxybenzoate + all-trans-heptaprenyl diphosphate => diphosphate + 3-heptaprenyl-4-hydroxybenzoate  (cytosol)

1124. 4-hydroxybenzoate decaprenyltransferase (RXN_9230_c)
   4-hydroxybenzoate + all-trans-decaprenyl diphosphate => diphosphate + 3-decaprenyl-4-hydroxybenzoate  (cytosol)

1125. RXN-1103 (RXN_1103_c)
   H+ + NADPH + oxygen + 4-coumarate => NADP+ + H2O + trans-caffeate  (cytosol)

1126. RXN-1126 (RXN_1126_c)
   coenzyme A + ATP + trans-caffeate => diphosphate + AMP + caffeoyl-CoA  (cytosol)

1127. RXN-8336 (RXN_8336_c)
   trans-caffeate => cis-caffeate  (cytosol)

1128. RXN-7622 (RXN_7622_NADP_c)
   H+ + NADPH + 4-hydroxyphenylpyruvate => NADP+ + (R)-3-(4-hydroxyphenyl)lactate  (cytosol)
   Genes: GLYMA.07G019900 or GLYMA.15G016100

1129. RXN-7622 (RXN_7622_NAD_c)
   H+ + NADH + 4-hydroxyphenylpyruvate => NAD + (R)-3-(4-hydroxyphenyl)lactate  (cytosol)
   Genes: GLYMA.07G019900 or GLYMA.15G016100

1130. 3.1.3.74-RXN (3_1_3_74_RXN_c)
   H2O + pyridoxal 5'-phosphate => phosphate + pyridoxal  (cytosol)
   Genes: GLYMA.02G138700 or GLYMA.15G036600 or GLYMA.10G139400 or GLYMA.04G110000 or GLYMA.10G248900 or GLYMA.03G065900 or GLYMA.07G133500 or GLYMA.01G098700 or GLYMA.20G144800 or GLYMA.07G206300 or GLYMA.03G083200 or GLYMA.U037200 or GLYMA.12G061300 or GLYMA.17G192300 or GLYMA.13G337900 or GLYMA.03G225500 or GLYMA.11G137800 or GLYMA.19G222500 or GLYMA.18G182800

1131. PYRIDOXINE-4-DEHYDROGENASE-RXN (PYRIDOXINE_4_DEHYDROGENASE_RXN_c)
   NADP+ + pyridoxine <=> H+ + NADPH + pyridoxal  (cytosol)
   Genes: GLYMA.18G115500 or GLYMA.08G304000 or GLYMA.06G133700

1132. PYRIDOXKIN-RXN (PYRIDOXKIN_RXN_c)
   ATP + pyridoxal => H+ + ADP + pyridoxal 5'-phosphate  (cytosol)
   Genes: GLYMA.11G218700 or GLYMA.18G038600

1133. pyridoxal 5prime;-phosphate synthase (glutamine hydrolyzing) (RXN_12590_c)
   D-glyceraldehyde 3-phosphate + ammonium + D-ribose 5-phosphate => H+ + 4 H2O + phosphate + pyridoxal 5'-phosphate  (cytosol)
   Genes: GLYMA.01G116100 or GLYMA.01G112800 or GLYMA.13G225000 or GLYMA.15G087200 or GLYMA.03G060100

1134. F16BDEPHOS-RXN (F16BDEPHOS_RXN_c)
   H2O + fructose 1,6-bisphosphate => phosphate + beta;-D-fructofuranose 6-phosphate  (cytosol)
   Genes: GLYMA.08G067500 or GLYMA.08G182300 or GLYMA.07G182300 or GLYMA.15G050100 or GLYMA.18G193600 or GLYMA.16G168000 or GLYMA.07G142700 or GLYMA.20G166400 or GLYMA.10G225400

1135. 6-PHOSPHOFRUCTO-2-KINASE-RXN (6_PHOSPHOFRUCTO_2_KINASE_RXN_c)
   ATP + beta;-D-fructofuranose 6-phosphate => H+ + ADP + beta;-D-fructose 2,6-bisphosphate  (cytosol)
   Genes: GLYMA.02G228700 or GLYMA.14G195700 or GLYMA.11G172000 or GLYMA.18G060600 or GLYMA.06G028800 or GLYMA.11G169700 or GLYMA.11G172200

1136. 3.1.3.46-RXN (3_1_3_46_RXN_c)
   H2O + beta;-D-fructose 2,6-bisphosphate => phosphate + beta;-D-fructofuranose 6-phosphate  (cytosol)
   Genes: GLYMA.11G172200 or GLYMA.06G028800 or GLYMA.02G228700 or GLYMA.14G195700 or GLYMA.11G172000 or GLYMA.18G060600 or GLYMA.11G169700

1137. 6PFRUCTPHOS-RXN (6PFRUCTPHOS_RXN_c)
   ATP + beta;-D-fructofuranose 6-phosphate => H+ + ADP + fructose 1,6-bisphosphate  (cytosol)
   Genes: GLYMA.06G243200 or GLYMA.09G161200 or GLYMA.14G073100 or GLYMA.04G030600 or GLYMA.12G016500 or GLYMA.11G108900 or GLYMA.05G224900 or GLYMA.02G040300 or GLYMA.06G088600 or GLYMA.04G086900 or GLYMA.08G280700 or GLYMA.01G005400 or GLYMA.07G126400 or GLYMA.08G199800 or GLYMA.08G031700 or GLYMA.15G020900 or GLYMA.20G195700 or GLYMA.13G353400 or GLYMA.07G014300 or GLYMA.01G024800 or GLYMA.18G145500 or GLYMA.07G269500 or GLYMA.10G194300

1138. MANNPISOM-RXN (MANNPISOM_RXN_c)
   alpha;-D-mannose 6-phosphate <=> beta;-D-fructofuranose 6-phosphate  (cytosol)
   Genes: GLYMA.08G365900 or GLYMA.18G296300 or GLYMA.13G045700 or GLYMA.19G049300

1139. RXN-14812 (RXN_14812_c)
   D-fructose 6-phosphate <=> beta;-D-fructofuranose 6-phosphate  (cytosol)

1140. SUCROSE-PHOSPHATE-SYNTHASE-RXN (SUCROSE_PHOSPHATE_SYNTHASE_RXN_c)
   UDP-alpha;-D-glucose + beta;-D-fructofuranose 6-phosphate => H+ + UDP + sucrose 6F-phosphate  (cytosol)
   Genes: GLYMA.04G110200 or GLYMA.17G109700 or GLYMA.14G029100 or GLYMA.13G161600 or GLYMA.08G308600 or GLYMA.06G323700 or GLYMA.18G108100

1141. SUCROSE-PHOSPHATASE-RXN (SUCROSE_PHOSPHATASE_RXN_c)
   H2O + sucrose 6F-phosphate => phosphate + sucrose  (cytosol)
   Genes: GLYMA.10G120100 or GLYMA.10G086600 or GLYMA.20G070500

1142. Sucrose_tx
   Pumped-PROTON_c <=> H+ + sucrose  (cytosol)

1143. PHOSPHOGLUCMUT-RXN (PHOSPHOGLUCMUT_RXN_c)
   alpha;-D-glucose 1-phosphate <=> beta;-D-glucose 6-phosphate  (cytosol)
   Genes: GLYMA.10G241000 or GLYMA.20G153600

1144. RXN-6182 (RXN_6182_c)
   alpha;-D-glucose 6-phosphate => beta;-D-fructofuranose 6-phosphate  (cytosol)

1145. TREHALOSE6PSYN-RXN (TREHALOSE6PSYN_RXN_c)
   UDP-alpha;-D-glucose + alpha;-D-glucose 6-phosphate => H+ + UDP + alpha;,alpha;-trehalose 6-phosphate  (cytosol)
   Genes: GLYMA.06G184200 or GLYMA.08G120800 or GLYMA.15G210100 or GLYMA.01G031900 or GLYMA.06G275600 or GLYMA.17G067800 or GLYMA.07G169000 or GLYMA.05G036100 or GLYMA.02G086200 or GLYMA.18G136200 or GLYMA.05G163600 or GLYMA.08G288600 or GLYMA.10G270800 or GLYMA.12G234200 or GLYMA.13G092500 or GLYMA.13G264600 or GLYMA.20G120300 or GLYMA.02G033500 or GLYMA.07G172000 or GLYMA.12G129800 or GLYMA.04G180900

1146. TREHALOSEPHOSPHA-RXN (TREHALOSEPHOSPHA_RXN_c)
   H2O + alpha;,alpha;-trehalose 6-phosphate => phosphate + alpha;,alpha;-trehalose  (cytosol)
   Genes: GLYMA.08G137500 or GLYMA.06G318400 or GLYMA.14G171700 or GLYMA.07G165100 or GLYMA.16G025600 or GLYMA.11G239300 or GLYMA.13G088300 or GLYMA.04G103600 or GLYMA.12G005200 or GLYMA.17G138700 or GLYMA.18G018100 or GLYMA.04G237900 or GLYMA.06G104800 or GLYMA.05G179800 or GLYMA.04G119700 or GLYMA.09G231400 or GLYMA.12G146200 or GLYMA.09G146300 or GLYMA.06G126300 or GLYMA.11G168300 or GLYMA.12G129800 or GLYMA.04G180900 or GLYMA.02G086200 or GLYMA.05G036100 or GLYMA.20G120300 or GLYMA.07G172000 or GLYMA.10G270800 or GLYMA.08G288600 or GLYMA.17G067800 or GLYMA.02G033500 or GLYMA.06G275600 or GLYMA.13G092500 or GLYMA.06G184200 or GLYMA.18G136200 or GLYMA.01G031900 or GLYMA.01G092600 or GLYMA.18G108500

1147. TREHALA-RXN (TREHALA_RXN_c)
   H2O + alpha;,alpha;-trehalose => beta;-D-glucose + alpha;-D-glucose  (cytosol)
   Genes: GLYMA.05G219800

1148. fructokinase (FRUCTOKINASE_RXN_c)
   ATP + beta;-D-fructofuranose => H+ + ADP + beta;-D-fructofuranose 6-phosphate  (cytosol)
   Genes: GLYMA.17G182400 or GLYMA.09G144600 or GLYMA.17G257800 or GLYMA.14G218800 or GLYMA.07G124500 or GLYMA.05G110500 or GLYMA.17G156200 or GLYMA.12G021700 or GLYMA.11G015800 or GLYMA.01G226900 or GLYMA.11G095600 or GLYMA.10G034000 or GLYMA.13G120200 or GLYMA.10G240800 or GLYMA.11G127200 or GLYMA.01G109700 or GLYMA.20G153900 or GLYMA.09G266300 or GLYMA.18G224400 or GLYMA.10G176900 or GLYMA.01G062100 or GLYMA.03G074800 or GLYMA.15G029800 or GLYMA.20G213300 or GLYMA.02G120300 or GLYMA.12G051800 or GLYMA.02G245800 or GLYMA.13G344500 or GLYMA.16G200600 or GLYMA.09G148900 or GLYMA.14G215900

1149. KETOHEXOKINASE-RXN (KETOHEXOKINASE_RXN_c)
   ATP + beta;-D-fructofuranose => H+ + ADP + beta;-D-fructofuranose 1-phosphate  (cytosol)
   Genes: GLYMA.10G041500

1150. RXN0-5186 (RXN0_5186_c)
   H2O + beta;-D-fructofuranose 1-phosphate => phosphate + beta;-D-fructofuranose  (cytosol)
   Genes: GLYMA.03G230900 or GLYMA.08G134300 or GLYMA.05G177000 or GLYMA.16G093200

1151. RXN-8287 (RXN_8287_c)
   2 raffinose => stachyose + sucrose  (cytosol)
   Genes: GLYMA.09G273400 or GLYMA.16G220400 or GLYMA.18G215700 or GLYMA.03G002000

1152. RXN-8285 (RXN_8285_c)
   2 verbascose => stachyose + ajugose  (cytosol)
   Genes: GLYMA.09G273400 or GLYMA.16G220400 or GLYMA.18G215700 or GLYMA.03G002000

1153. Verbascose-Degradation (Verbascose_Degradation_c)
   H2O + verbascose => stachyose + alpha;-D-galactose  (cytosol)

1154. GALPMUT-RXN (GALPMUT_RXN_c)
   UDP-alpha;-D-galactose <=> UDP-alpha;-D-galactofuranose  (cytosol)

1155. soyasapogenol B glucuronide galactosyltransferase (RXN_12319_c)
   UDP-alpha;-D-galactose + soyasapogenol B-3-O-beta;-glucuronide => H+ + UDP + soyasaponin III  (cytosol)
   Genes: GLYMA.18G208300 or GLYMA.09G280500 or GLYMA.15G221300 or GLYMA.11G053400 or GLYMA.20G109300 or GLYMA.18G208600 or GLYMA.18G208500 or GLYMA.10G280300 or GLYMA.09G280400 or GLYMA.01G046300 or GLYMA.10G280400 or GLYMA.01G188800 or GLYMA.18G208400 or G-12775

1156. soyasaponinIII rhamnosyltransferase (RXN_12320_c)
   UDP-L-rhamnose + soyasaponin III => H+ + UDP + soyasaponin I  (cytosol)
   Genes: GLYMA.18G148500 or GLYMA.16G033300 or GLYMA.08G181000 or GLYMA.07G067200 or GLYMA.10G104700 or GLYMA.18G148200 or GLYMA.16G033200 or GLYMA.15G051400 or GLYMA.07G067300 or GLYMA.08G277200 or GLYMA.08G278200 or GLYMA.08G277900 or GLYMA.03G103200 or G-12776

1157. RXN-8435 (RXN_8435_c)
   UDP-alpha;-D-galactose + 1D-chiro-inositol => H+ + UDP + fagopyritol B1  (cytosol)
   Genes: G-9692

1158. UDPGLUCEPIM-RXN (UDPGLUCEPIM_RXN_c)
   UDP-alpha;-D-glucose <=> UDP-alpha;-D-galactose  (cytosol)
   Genes: GLYMA.07G237700 or GLYMA.17G035800 or GLYMA.08G023100 or GLYMA.01G225800 or GLYMA.08G011800 or GLYMA.11G017100 or GLYMA.18G145700 or GLYMA.05G204700 or GLYMA.07G271200 or GLYMA.12G162600 or GLYMA.18G211700 or GLYMA.05G217100

1159. 2.7.7.34-RXN (2_7_7_34_RXN_c)
   H+ + GTP + alpha;-D-glucose 1-phosphate => diphosphate + GDP-alpha;-D-glucose  (cytosol)

1160. CELLULOSE_SYNTHASE_GDP_FORMING_RXN_c
   GDP-alpha;-D-glucose => H+ + GDP + (1,4-beta-D-glucosyl)n  (cytosol)
   Genes: GLYMA.16G165900 or GLYMA.08G145600 or GLYMA.02G080900 or GLYMA.10G223500 or GLYMA.05G187300 or GLYMA.18G098100

1161. RXN-10786 (RXN_10786_c)
   phosphate + GDP-alpha;-D-glucose => H+ + GDP + glucose-1-phosphate  (cytosol)
   Genes: GLYMA.02G292800 or GLYMA.18G092900 or GLYMA.08G319500 or GLYMA.14G021800

1162. GDP-alpha;-D-glucose 2-epimerase (RXN4FS_14_c)
   GDP-alpha;-D-glucose <=> GDP-alpha;-D-mannose  (cytosol)

1163. GDPMANDEHYDRA-RXN (GDPMANDEHYDRA_RXN_c)
   GDP-alpha;-D-mannose => GDP-4-dehydro-alpha;-D-rhamnose + H2O  (cytosol)
   Genes: GLYMA.11G075700 or GLYMA.01G167500

1164. 1.1.1.271-RXN (1_1_1_271_RXN_c)
   H+ + NADPH + GDP-4-dehydro-alpha;-D-rhamnose => NADP+ + GDP-beta;-L-fucose  (cytosol)
   Genes: GLYMA.09G280100 or GLYMA.18G208900

1165. MANNPGUANYLTRANGDP-RXN (MANNPGUANYLTRANGDP_RXN_c)
   phosphate + GDP-alpha;-D-mannose => H+ + alpha;-D-mannose 1-phosphate + GDP  (cytosol)
   Genes: GLYMA.02G250800 or GLYMA.14G021800 or GLYMA.14G065900 or GLYMA.02G292800 or GLYMA.18G092900 or GLYMA.08G319500

1166. 2.7.7.13-RXN (2_7_7_13_RXN_c)
   H+ + alpha;-D-mannose 1-phosphate + GTP => diphosphate + GDP-alpha;-D-mannose  (cytosol)
   Genes: GLYMA.11G223700 or GLYMA.04G178400 or GLYMA.18G034400 or GLYMA.14G065900 or GLYMA.19G072300 or GLYMA.19G050100 or GLYMA.06G186400 or GLYMA.11G223500 or GLYMA.02G250800

1167. RXN-1882 (RXN_1882_c)
   GDP-alpha;-D-mannose <=> GDP-beta;-L-galactose  (cytosol)
   Genes: GLYMA.10G162000 or GLYMA.20G224400 or GLYMA.19G244600 or GLYMA.19G244700 or GLYMA.03G247000

1168. RXN-7772 (RXN_7772_c)
   GDP-beta;-L-gulose <=> GDP-beta;-L-galactose  (cytosol)
   Genes: GLYMA.03G247000 or GLYMA.20G224400 or GLYMA.19G244700 or GLYMA.19G244600 or GLYMA.10G162000

1169. RXN4FS-12 (RXN4FS_12_c)
   alpha;-D-mannose 1-phosphate + GDP-beta;-L-galactose => GDP-alpha;-D-mannose + beta;-L-galactose 1-phosphate  (cytosol)
   Genes: GLYMA.14G021800 or GLYMA.02G292800 or GLYMA.18G092900 or GLYMA.08G319500

1170. RXNQT-4142 (RXNQT_4142_c)
   H2O + beta;-L-galactose 1-phosphate => phosphate + L-galactopyranose  (cytosol)
   Genes: GLYMA.04G009800 or GLYMA.15G115500 or GLYMA.09G011100 or GLYMA.07G266200 or GLYMA.06G009800

1171. L-galactose dehydrogenase (RXN_1884_c)
   NAD + L-galactopyranose => H+ + NADH + L-galactono-1,4-lactone  (cytosol)
   Genes: GLYMA.08G064100 or GLYMA.07G185100

1172. RXN-13183 (RXN_13183_c)
   L-galactono-1,4-lactone + 4 an oxidized c-type cytochrome => 4 H+ + L-dehydro-ascorbate + 4 a reduced c-type cytochrome  (cytosol)
   Genes: GLYMA.02G166300 or GLYMA.10G104100

1173. RXN-12862 (RXN_12862_c)
   H2O + L-dehydro-ascorbate => dehydroascorbate (bicyclic form)  (cytosol)

1174. dehydroascorbate hydrolase (RXN_12861_c)
   dehydroascorbate (bicyclic form) => H+ + 2,3-dioxo-L-gulonate  (cytosol)

1175. RXN-12870 (RXN_12870_c)
   2,3-dioxo-L-gulonate => 2-carboxy-L-xylonolactone  (cytosol)

1176. RXN-12871 (RXN_12871_c)
   H2O + 2-carboxy-L-xylonolactone => H+ + 2-carboxy-L-threo-pentonate  (cytosol)

1177. RXN-12869 (RXN_12869_c)
   oxygen + 2 L-dehydro-ascorbate => 2 H+ + 2 cyclic-2,3-O-oxalyl-L-threonate  (cytosol)

1178. RXN-12872 (RXN_12872_c)
   cyclic-2,3-O-oxalyl-L-threonate <=> cyclic- 3,4-O-oxalyl-L-threonate  (cytosol)

1179. RXN-7771 (RXN_7771_c)
   GDP-alpha;-D-mannose => GDP-beta;-L-gulose  (cytosol)
   Genes: GLYMA.03G247000 or GLYMA.20G224400 or GLYMA.19G244700 or GLYMA.19G244600 or GLYMA.10G162000

1180. RXN4FS-8 (RXN4FS_8_c)
   phosphate + GDP-beta;-L-gulose => H+ + GDP + beta;-L-gulose 1-phosphate  (cytosol)

1181. RXN4FS-9 (RXN4FS_9_c)
   H2O + beta;-L-gulose 1-phosphate => phosphate + L-gulopyranose  (cytosol)

1182. L-gulose 1-dehydrogenase (RXN4FS_10_c)
   NAD + L-gulopyranose => H+ + NADH + L-gulono-1,4-lactone  (cytosol)

1183. L-gulonolactone oxidase (L_GULONOLACTONE_OXIDASE_RXN_c)
   oxygen + L-gulono-1,4-lactone => hydrogen peroxide + L-xylo-hex-3-ulono-1,4-lactone  (cytosol)
   Genes: GLYMA.16G020100 or GLYMA.17G195100 or GLYMA.16G020000 or GLYMA.07G050900 or GLYMA.19G259300 or GLYMA.16G019900 or GLYMA.03G260600 or GLYMA.19G259400

1184. RXN-8784 (RXN_8784_c)
   L-xylo-hex-3-ulono-1,4-lactone => H+ + L-ascorbate  (cytosol)

1185. Ascorbic acid peroxidase (L_ASCORBATE_PEROXIDASE_RXN_c)
   H+ + hydrogen peroxide + L-ascorbate => 2 H2O + L-dehydro-ascorbate  (cytosol)
   Genes: GLYMA.U021900 or GLYMA.12G073100

1186. RXN-12440 (RXN_12440_c)
   H+ + hydrogen peroxide + L-ascorbate => 2 H2O + L-dehydro-ascorbate  (cytosol)
   Genes: GLYMA.01G164600 or GLYMA.15G180400 or GLYMA.14G177200 or GLYMA.19G103900 or GLYMA.02G209000 or GLYMA.19G051400 or GLYMA.11G107200 or GLYMA.01G164700 or GLYMA.12G032300 or GLYMA.06G114400 or GLYMA.04G248300 or GLYMA.01G162400 or GLYMA.11G080900 or GLYMA.12G073100 or GLYMA.10G072600 or GLYMA.U021900 or GLYMA.06G068200 or GLYMA.11G078400

1187. RXN-12876 (RXN_12876_c)
   L-ascorbate + 2 an oxidized c-type cytochrome => H+ + L-dehydro-ascorbate + 2 a reduced c-type cytochrome  (cytosol)

1188. RXN-13185 (RXN_13185_c)
   2 H+ + 2 L-ascorbate + violaxanthin => 2 H2O + 2 L-dehydro-ascorbate + zeaxanthin  (cytosol)
   Genes: GLYMA.05G184900 or GLYMA.08G142900 or GLYMA.03G253500 or GLYMA.19G251000

1189. RXN-13193 (RXN_13193_NADP_c)
   2 H+ + 2 NADPH + 2 oxygen + zeaxanthin => 2 NADP+ + 2 H2O + violaxanthin  (cytosol)
   Genes: GLYMA.04G180600 or GLYMA.20G058100 or GLYMA.11G055700 or GLYMA.17G174500 or GLYMA.01G186200 or GLYMA.02G289400 or GLYMA.09G098900 or GLYMA.14G153300 or GLYMA.17G075800 or GLYMA.09G000600 or GLYMA.14G025600 or GLYMA.15G205900 or GLYMA.13G155200

1190. RXN-7886 (RXN_7886_c)
   2 oxygen + violaxanthin => 4,9-dimethyldodeca-2,4,6,8,10-pentaene-1,12-dial + 2 5,6-epoxy-3-hydroxy-9-apo-beta;-caroten-9-one  (cytosol)
   Genes: GLYMA.13G202200 or GLYMA.12G236700